AGORA 1.03 Delftia acidovorans SPH-1: Starch and sucrose metabolism
Organism: Delftia acidovorans SPH-1
4 reactions and 4 genes.

1. 3 phospho D glyceroyl phosphate alpha D glucose 1 phosphate 6 phosphotransferase
   3-Phospho-D-glyceroyl phosphate + D-Glucose 1-phosphate <-> 3-Phospho-D-glycerate + Alpha-D-Glucose 1,6-bisphosphate  (cytosol)
   Genes: g.1274.peg.4138

2. alpha,alpha-trehalose-phosphate synthase (UDP-forming), EC 2.4.1.15
   D-Glucose 6-phosphate + UDPglucose -> proton + alpha,alpha-Trehalose 6-phosphate + UDP  (cytosol)
   Genes: g.1274.peg.5996

3. trehalose-phosphatase, EC 3.1.3.12
   Water + alpha,alpha-Trehalose 6-phosphate -> hydrogenphosphate + Trehalose  (cytosol)
   Genes: g.1274.peg.5761

4. maltose trehalose isomerase, EC 5.4.99.16
   Trehalose <-> Maltose  (cytosol)
   Genes: g.1274.peg.3683

Genes: g.1274.peg.4138, g.1274.peg.3683, g.1274.peg.5761, g.1274.peg.5996